One subsystem of The Consensus Genome-Scale Metabolic Model of Yeast (hongzhonglu/digital_cell_course), a genome-scale metabolic model of Saccharomyces cerevisiae S288C: 9 reactions.

reaction | equation | compartment | EC | gene rule | PMID
lipid pseudoreaction - merge | lipid backbone + lipid chain → lipid | cytoplasm | - | - | 18687109
biomass pseudoreaction | 55.3 ATP + 55.3 H2O + lipid + protein + carbohydrate + RNA + DNA + cofactor + ion → 55.3 ADP + biomass + 55.3 H+ + 55.3 phosphate | cytoplasm | - | - | -
non-growth associated maintenance reaction | ATP + H2O → ADP + H+ + phosphate | cytoplasm | - | - | -
protein pseudoreaction | 0.527012 Ala-tRNA(Ala) + 0.184592 Arg-tRNA(Arg) + 0.11682 Asn-tRNA(Asn) + 0.341731 Asp-tRNA(Asp) + 0.00758126 Cys-tRNA(Cys) + 0.12107 Gln-tRNA(Gln) + 0.34667 Glu-tRNA(Glu) + 0.333575 Gly-tRNA(Gly) + 0.0761572 His-tRNA(His) + 0.22135 Ile-tRNA(Ile) + 0.340467 Leu-tRNA(Leu) + 0.328751 Lys-tRNA(Lys) + 0.0582379 Met-tRNA(Met) + 0.153808 Phe-tRNA(Phe) + 0.189187 Pro-tRNA(Pro) + 0.212964 Ser-tRNA(Ser) + 0.219857 Thr-tRNA(Thr) + 0.0326224 Trp-tRNA(Trp) + 0.117165 Tyr-tRNA(Tyr) + 0.30394 Val-tRNA(Val) → 0.527012 tRNA(Ala) + 0.184592 tRNA(Arg) + 0.11682 tRNA(Asn) + 0.341731 tRNA(Asp) + 0.00758126 tRNA(Cys) + 0.12107 tRNA(Gln) + 0.34667 tRNA(Glu) + 0.333575 tRNA(Gly) + 0.0761572 tRNA(His) + 0.22135 tRNA(Ile) + 0.340467 tRNA(Leu) + 0.328751 tRNA(Lys) + 0.0582379 tRNA(Met) + 0.153808 tRNA(Phe) + 0.189187 tRNA(Pro) + 0.212964 tRNA(Ser) + 0.219857 tRNA(Thr) + 0.0326224 tRNA(Trp) + 0.117165 tRNA(Tyr) + 0.30394 tRNA(Val) + protein | cytoplasm | - | - | -
carbohydrate pseudoreaction | 0.748515 (1->3)-beta-D-glucan [cell envelope] + 0.250092 (1->6)-beta-D-glucan [cell envelope] + 0.361415 glycogen [cytoplasm] + 0.71094 mannan [cytoplasm] + 0.138276 trehalose [cytoplasm] → carbohydrate [cytoplasm] | several | - | - | -
RNA pseudoreaction | 0.0445348 AMP + 0.0432762 CMP + 0.0445348 GMP + 0.0579921 UMP → RNA | cytoplasm | - | - | -
DNA pseudoreaction | 0.0036 dAMP + 0.0024 dCMP + 0.0024 dGMP + 0.0036 dTMP → DNA | cytoplasm | - | - | -
cofactor pseudoreaction | 0.00019 coenzyme A + 1e-05 FAD + 0.00265 NAD + 0.00015 NADH + 0.00057 NADP(+) + 0.0027 NADPH + 0.00099 riboflavin + 1.2e-06 TDP + 6.34e-05 THF + 1e-06 heme a → cofactor | cytoplasm | - | - | -
ion pseudoreaction | 3.04e-05 iron(2+) + 0.00363 potassium + 0.00397 sodium + 0.02 sulphate + 0.00129 chloride + 0.00273 Mn(2+) + 0.000748 Zn(2+) + 0.000217 Ca(2+) + 0.00124254 Mg(2+) + 0.000659 Cu2(+) → ion | cytoplasm | - | - | -

Subsystem: Growth